# Cardiolipin Biosynthesis CL(10:0/15:0/a-15:0/i-16:0) (SMP0599832)

Organism: Rattus norvegicus
Category: Metabolite Pathway / Metabolic
Propagated by homology from SMP0177972

## Description
Cardiolipin (CL) is an important component of the inner mitochondrial membrane where it constitutes about 20% of the total lipid composition. It is essential for the optimal function of numerous enzymes that are involved in mitochondrial energy metabolism (Wikipedia). Cardiolipin biosynthesis occurs mainly in the mitochondria, but there also exists an alternative synthesis route for CDP-diacylglycerol that takes place in the endoplasmic reticulum. This second route may supplement this pathway. All membrane-localized enzymes are coloured dark green in the image. First, dihydroxyacetone phosphate (or glycerone phosphate) from glycolysis is used by the cytosolic enzyme glycerol-3-phosphate dehydrogenase [NAD(+)] to synthesize sn-glycerol 3-phosphate. Second, the mitochondrial outer membrane enzyme glycerol-3-phosphate acyltransferase esterifies an acyl-group to the sn-1 position of sn-glycerol 3-phosphate to form 1-acyl-sn-glycerol 3-phosphate (lysophosphatidic acid or LPA). Third, the enzyme 1-acyl-sn-glycerol-3-phosphate acyltransferase converts LPA into phosphatidic acid (PA or 1,2-diacyl-sn-glycerol 3-phosphate) by esterifying an acyl-group to the sn-2 position of the glycerol backbone. PA is then transferred to the inner mitochondrial membrane to continue cardiolipin synthesis. Fourth, magnesium-dependent phosphatidate cytidylyltransferase catalyzes the conversion of PA into CDP-diacylglycerol. Fifth, CDP-diacylglycerol--glycerol-3-phosphate 3-phosphatidyltransferase synthesizes phosphatidylglycerophosphate (PGP). Sixth, phosphatidylglycerophosphatase and protein-tyrosine phosphatase dephosphorylates PGP to form phosphatidylglycerol (PG). Last, cardiolipin synthase catalyzes the synthesis of cardiolipin by transferring a phosphatidyl group from a second CDP-diacylglycerol to PG. It requires a divalent metal cation cofactor.

## References
PMID 15057822, PMID 22673903, PMID 15489334, PMID 15632090